# Tyrosine Biosynthesis (PW327482)

Organism: Parabacteroides merdae ATCC 43184
Category: Metabolic
Propagated by homology from PW000806

## Summary
Tyrosine is one of the amino acid used in protein synthesis. The tyrosine biosynthesis pathways is connected with the chorismate biosynthesis pathway. Chorismate biosynthesis produce the chorismate, which can further be converted to prephenate by T-protein. Combined with cofactor, NAD, prephenate has been further converted to 4-Hydroxyphenylpyruvic acid by T-protein with generated NADH and carbon dioxide. Tyrosine aminotransferase catalyzes 4-Hydroxyphenylpyruvic acid to tyrosine, and also converts glutamic acid to oxoglutaric acid. Tyrosine will be further catalyzed into various molecules such as 2-iminoacetate, p-Cresol, 5'Deoxyadenosine and L-Methionine; or it will be exported from cell via the lysine exporter.